A KEGG organism pathway
Organism: Enterobacter cloacae subsp. dissolvens SDM (Prokaryotes > Bacteria > Enterobacteria > Enterobacter)
Genes are placed on KEGG's reference pathway by orthology. The organism may not use every step.
Only part of this genome's gene assignments is listed here.

## Reactions
- 2-Oxoadipate <=> L-2-Aminoadipate. L-2-Aminoadipate + 2-Oxoglutarate <=> 2-Oxoadipate + L-Glutamate (R01939, EC 2.6.1.39). Catalysed by 2-aminoadipate transaminase: A3UG_17485.
- L-Aspartate => 4-Phospho-L-aspartate. ATP + L-Aspartate <=> ADP + 4-Phospho-L-aspartate (R00480, EC 2.7.2.4). Catalysed by aspartate kinase: A3UG_01390; bifunctional aspartokinase / homoserine dehydrogenase 1: thrA (A3UG_03335); bifunctional aspartokinase / homoserine dehydrogenase 2: metL (A3UG_22395).
- 4-Phospho-L-aspartate => L-Aspartate 4-semialdehyde. L-Aspartate 4-semialdehyde + Orthophosphate + NADP+ <=> 4-Phospho-L-aspartate + NADPH + H+ (R02291, EC 1.2.1.11). Catalysed by aspartate-semialdehyde dehydrogenase: A3UG_10265, A3UG_21310.
- 2,3,4,5-Tetrahydrodipicolinate => N-Succinyl-2-L-amino-6-oxoheptanedioate. Succinyl-CoA + 2,3,4,5-Tetrahydrodipicolinate + H2O <=> CoA + N-Succinyl-2-L-amino-6-oxoheptanedioate (R04365, EC 2.3.1.117). Catalysed by 2,3,4,5-tetrahydropyridine-2,6-dicarboxylate N-succinyltransferase: dapD (A3UG_04045).
- N-Succinyl-2-L-amino-6-oxoheptanedioate <=> N-Succinyl-LL-2,6-diaminoheptanedioate. N-Succinyl-LL-2,6-diaminoheptanedioate + 2-Oxoglutarate <=> N-Succinyl-2-L-amino-6-oxoheptanedioate + L-Glutamate (R04475, EC 2.6.1.17). Catalysed by acetylornithine/N-succinyldiaminopimelate aminotransferase: argD (A3UG_21045).
- meso-2,6-Diaminoheptanedioate => UDP-N-acetylmuramoyl-L-alanyl-gamma-D-glutamyl-meso-2,6-diaminopimelate. ATP + UDP-N-acetylmuramoyl-L-alanyl-D-glutamate + meso-2,6-Diaminoheptanedioate <=> ADP + Orthophosphate + UDP-N-acetylmuramoyl-L-alanyl-gamma-D-glutamyl-meso-2,6-diaminopimelate (R02788, EC 6.3.2.13). Catalysed by UDP-N-acetylmuramoyl-L-alanyl-D-glutamate--2,6-diaminopimelate ligase: murE (A3UG_03645).
- UDP-N-acetylmuramoyl-L-alanyl-gamma-D-glutamyl-meso-2,6-diaminopimelate => UDP-N-acetylmuramoyl-L-alanyl-D-glutamyl-6-carboxy-L-lysyl-D-alanyl-D-alanine. ATP + UDP-N-acetylmuramoyl-L-alanyl-gamma-D-glutamyl-meso-2,6-diaminopimelate + D-Alanyl-D-alanine <=> ADP + Orthophosphate + UDP-N-acetylmuramoyl-L-alanyl-D-glutamyl-6-carboxy-L-lysyl-D-alanyl-D-alanine (R04617, EC 6.3.2.10). Catalysed by UDP-N-acetylmuramoyl-tripeptide--D-alanyl-D-alanine ligase: murF (A3UG_03650).
- L-Homoserine <=> L-Aspartate 4-semialdehyde. L-Homoserine + NAD+ <=> L-Aspartate 4-semialdehyde + NADH + H+ (R01773, EC 1.1.1.3). Catalysed by bifunctional aspartokinase / homoserine dehydrogenase 1: thrA; bifunctional aspartokinase / homoserine dehydrogenase 2: metL.
- L-Homoserine <=> L-Aspartate 4-semialdehyde. L-Homoserine + NADP+ <=> L-Aspartate 4-semialdehyde + NADPH + H+ (R01775, EC 1.1.1.3). Catalysed by bifunctional aspartokinase / homoserine dehydrogenase 1: thrA; bifunctional aspartokinase / homoserine dehydrogenase 2: metL.

Name of this pathway: Lysine biosynthesis - Enterobacter cloacae subsp. dissolvens SDM
KEGG pathway enl00300
Class: Metabolism > Amino acid metabolism

## Modules complete in this genome
- Lysine biosynthesis, succinyl-DAP pathway, aspartate => lysine (M00016)
